Butirosin and neomycin biosynthesis in Pediococcus pentosaceus (strain ATCC 25745 / 183-1w)
Subsystem of Path2Models BMID000000140538, a genome-scale metabolic model of Pediococcus pentosaceus (strain ATCC 25745 / 183-1w). It holds 1 reaction and 1 gene.
The model assigns no subsystems; reactions are grouped by the KEGG pathway of their KEGG reaction, so a group may be only a fragment of its pathway. Arrows are two-way because the pipeline did not curate directions.

1. ATP:D-glucose 6-phosphotransferase (MNXR2720_i), EC 2.7.1.1, 2.7.1.2
   H(+) + beta-D-glucose 6-phosphate(2-) + ADP ⇌ ATP + D-glucopyranose  (intracellular)
   Genes: PEPE_RS03585